Reactions with no subsystem in an organism or community that the file does not name (part 2 of 2)
Subsystem of Merdicola_sp001915925_corn_gapFilled_adapted (ParkinsonLab/Chicken_microbiome), a genome-scale metabolic model of an organism or community that the file does not name. It holds 341 reactions and 12 genes.

reaction | equation | compartment | EC | gene rule | PMID
UTP:N-acetyl-alpha-D-glucosamine-1-phosphate uridylyltransferase | UTP + N-Acetyl-D-glucosamine1-phosphate <-> PPi + UDP-N-acetylglucosamine | cytosol | 2.7.7.23 | - | -
UDP-N-acetyl-D-glucosamine 2-epimerase | UDP-N-acetylglucosamine <-> UDP-N-acetyl-D-mannosamine | cytosol | 5.1.3.14 | - | -
GTP 7,8-8,9-dihydrolase | H2O + GTP -> 2 H+ + Formate + 7,8-Dihydroneopterin 3'-triphosphate | cytosol | 3.5.4.16 | - | -
Dihydroneopterin triphosphate pyrophosphatase | H2O + 7,8-Dihydroneopterin 3'-triphosphate -> PPi + H+ + Dihydroneopterin phosphate | cytosol | 3.6.1.-, 3.6.1.67 | - | -
Dihydroneopterin monophosphate dephosphorylase | Phosphate + Dihydroneopterin <-> H2O + Dihydroneopterin phosphate | cytosol | 3.6.1.- | - | -
UTP:ammonia ligase(ADP-forming) | ATP + NH3 + UTP -> Phosphate + 2 H+ + ADP + CTP | cytosol | 6.3.4.2 | - | -
CTP: 2-C-Methyl-D-erythritol 4-phosphate cytidylyltransferase | CTP + 2-C-methyl-D-erythritol4-phosphate <-> PPi + 4--cytidine5-diphospho-2-C-methyl-D-erythritol | cytosol | 2.7.7.60 | - | -
ATP:4-(Cytidine 5'-diphospho)-2-C-methyl-D-erythritol 2-phosphotransferase | ATP + 4--cytidine5-diphospho-2-C-methyl-D-erythritol -> H+ + ADP + 2-phospho-4--cytidine5-diphospho-2-C-methyl-D-erythritol | cytosol | 2.7.1.148 | - | -
2-Phospho-4-(cytidine 5'-diphospho)-2-C-methyl-D-erythritol CMP-lyase (cyclizing) | 2-phospho-4--cytidine5-diphospho-2-C-methyl-D-erythritol -> CMP + 2-C-methyl-D-erythritol2-4-cyclodiphosphate | cytosol | 4.6.1.12 | - | -
2'-Deoxyuridine 5'-triphosphate:oxydized-thioredoxin 2'-oxidoreductase | CTP + trdrd -> H2O + dCTP + trdox | cytosol | 1.17.4.2 | - | -
NADPH:oxidized-thioredoxin oxidoreductase | H+ + NADPH + trdox -> NADP + trdrd | cytosol | 1.8.1.9, 1.6.4.5 | - | -
2'-Deoxyadenosine 5'-triphosphate:oxydized-thioredoxin 2'-oxidoreductase | ATP + trdrd -> H2O + dATP + trdox | cytosol | 1.17.4.2 | - | -
ribose-phosphate pyrophosphokinase | ribose-5-phosphate + dATP <-> H+ + dAMP + PRPP | cytosol | - | - | -
Orotidine-5'-phosphate:diphosphate phospho-alpha-D-ribosyl-transferase | PRPP + Orotate -> PPi + H+ + Orotidylic acid | cytosol | 2.4.2.10 | - | -
orotidine-5'-phosphate carboxy-lyase (UMP-forming) | H+ + Orotidylic acid -> UMP + CO2 | cytosol | 4.1.1.23 | - | -
2'-Deoxyguanosine 5'-triphosphate:oxydized-thioredoxin 2'-oxidoreductase | GTP + trdrd -> H2O + dGTP + trdox | cytosol | 1.17.4.2 | - | -
2'-Deoxyuridine 5'-diphosphate:oxidized-thioredoxin 2'-oxidoreductase | UDP + trdrd -> H2O + dUDP + trdox | cytosol | 1.17.4.1 | - | -
ATP:dUMP phosphotransferase | H+ + ATP + dUMP <-> ADP + dUDP | cytosol | 2.7.4.12, 2.7.4.13, 2.7.4.9 | - | -
acetyl-phosphate ammonia:thioredoxin disulfide oxidoreductase(glycine-forming) | Phosphate + H+ + Glycine + trdrd -> H2O + NH3 + Acetylphosphate + trdox | cytosol | 1.21.4.2 | - | -
(R)-4'-Phosphopantothenate:L-cysteine ligase | CTP + L-Cysteine + 4-phosphopantothenate -> PPi + 2 H+ + CMP + (R)-4'-Phosphopantothenoyl-L-cysteine | cytosol | 6.3.2.5 | - | -
N-[(R)-4'-Phosphopantothenoyl]-L-cysteine carboxy-lyase | H+ + (R)-4'-Phosphopantothenoyl-L-cysteine -> CO2 + Phosphopantetheine | cytosol | 4.1.1.36 | - | -
ATP:pantetheine-4'-phosphate adenylyltransferase | ATP + Phosphopantetheine <-> PPi + Dephospho-CoA | cytosol | 2.7.7.3 | - | -
ATP:dephospho-CoA 3'-phosphotransferase | ATP + Dephospho-CoA -> H+ + ADP + CoA | cytosol | 2.7.1.24 | - | -
2-phospho-D-glycerate hydro-lyase (phosphoenolpyruvate-forming) | 2-Phospho-D-glycerate <-> H2O + Phosphoenolpyruvate | cytosol | 4.2.1.11 | - | -
ATP:oxaloacetate carboxy-lyase (transphosphorylating;phosphoenolpyruvate-forming) | ATP + Oxaloacetate <-> ADP + Phosphoenolpyruvate + CO2 | cytosol | 4.1.1.49 | - | -
Phosphoenolpyruvate:D-erythrose-4-phosphate C-(1-carboxyvinyl)transferase (phosphate hydrolysing, 2-carboxy-2-oxoethyl-forming) | H2O + Phosphoenolpyruvate + D-Erythrose4-phosphate -> Phosphate + DAHP | cytosol | 2.5.1.54, 4.1.2.15 | - | -
2-Dehydro-3-deoxy-D-arabino-heptonate 7-phosphate phosphate-lyase (cyclyzing) | DAHP -> Phosphate + 5-Dehydroquinate | cytosol | 4.2.3.4 | - | -
3-Dehydroquinate hydro-lyase | 5-Dehydroquinate -> H2O + 3-Dehydroshikimate | cytosol | 4.2.1.10 | - | -
shikimate:NAD+ 3-oxidoreductase | NAD + Shikimate <-> H+ + NADH + 3-Dehydroshikimate | cytosol | 1.1.1.-, 1.1.1.282 | - | -
N-Acetyl-D-glucosamine transport via PEP:Pyr PTS | Phosphoenolpyruvate [cytosol] + N-Acetyl-D-glucosamine [extracellular space] -> Pyruvate [cytosol] + N-Acetyl-D-glucosamine 6-phosphate [cytosol] | several | - | - | -
L-Alanine:3-oxopropanoate aminotransferase | L-Alanine + 3-Oxopropanoate <-> Pyruvate + beta-Alanine | cytosol | 2.6.1.18 | - | -
N-Acetylneuraminate pyruvate-lyase (N-acetyl-D-mannosamine-forming) | Neu5Ac <-> Pyruvate + N-Acetyl-D-mannosamine | cytosol | 4.1.3.3 | - | -
1-Deoxy-D-xylulose-5-phosphate pyruvate-lyase (carboxylating) | H+ + Pyruvate + Glyceraldehyde3-phosphate -> CO2 + 1-deoxy-D-xylulose5-phosphate | cytosol | 2.2.1.7 | - | -
1-Deoxy-D-xylulose-5-phosphate isomeroreductase | NADP + 2-C-methyl-D-erythritol4-phosphate <-> H+ + NADPH + 1-deoxy-D-xylulose5-phosphate | cytosol | 1.1.1.267 | - | -
pyruvate ferredoxin oxidoreductase | H+ + Acetyl-CoA + CO2 + 2 Reducedferredoxin <-> Pyruvate + CoA + 2 Oxidizedferredoxin | cytosol | 1.2.7.1, 1.2.7.2 | - | -
ferredoxin hydrogenase (chemiosmosis) | 4 H+ [cytosol] + 2 Reducedferredoxin [cytosol] <-> 2 H+ [extracellular space] + 2 Oxidizedferredoxin [cytosol] + H2 [cytosol] | several | 1.12.7.2 | - | -
methylene tetrahydrofolate reductase (bifurcating) | 2 NAD + 2 Reducedferredoxin + 5-Methyltetrahydrofolate <-> 2 NADH + 5-10-Methylenetetrahydrofolate + 2 Oxidizedferredoxin | cytosol | - | - | -
5,10-methylenetetrahydrofolate,NADPH:dUMP C-methyltransferase | 5-10-Methylenetetrahydrofolate + dUMP + FADH2 -> H+ + Tetrahydrofolate + FAD + dTMP | cytosol | 2.1.1.148 | - | -
5,6,7,8-Tetrahydrofolate:NAD+ oxidoreductase | NAD + Tetrahydrofolate <-> H+ + NADH + Dihydrofolate | cytosol | 1.5.1.3, 1.5.1.4 | - | -
10-Formyltetrahydrofolate:5'-phosphoribosylglycinamide formyltransferase | 10-Formyltetrahydrofolate + GAR <-> H+ + Tetrahydrofolate + N-Formyl-GAR | cytosol | 2.1.2.2 | - | -
10-Formyltetrahydrofolate:5'-phosphoribosyl-5-amino-4-imidazolecarboxamide formyltransferase | 10-Formyltetrahydrofolate + AICAR <-> Tetrahydrofolate + FAICAR | cytosol | 2.1.2.3 | - | -
5-Methyltetrahydrofolate:Corrinoid Co-methyltransferase | H+ + 5-Methyltetrahydrofolate + Corrinoid <-> Tetrahydrofolate + Methylcorrinoid | cytosol | 2.1.1.-, 2.1.1.258, 2.3.1.169 | - | -
acetyl-CoA:corrinoid protein O-acetyltransferase | 2 H+ + Acetyl-CoA + Corrinoid <-> CoA + CO + Methylcorrinoid | cytosol | 2.3.1.169 | - | -
CO transporter via diffusion | H+ [extracellular space] + CO [cytosol] <-> H+ [cytosol] + CO [extracellular space] | several | - | - | -
IMP 1,2-hydrolase (decyclizing) | H2O + IMP <-> FAICAR | cytosol | 2.1.2.3, 3.5.4.10 | - | -
5'-Phosphoribosylformylglycinamide:L-glutamine amido-ligase (ADP-forming) | H2O + ATP + L-Glutamine + N-Formyl-GAR -> Phosphate + H+ + ADP + L-Glutamate + 5'-Phosphoribosylformylglycinamidine | cytosol | 6.3.5.3 | - | -
L-glutamate:NAD+ oxidoreductase (transaminating) | NAD + 2 L-Glutamate <-> H+ + NADH + 2-Oxoglutarate + L-Glutamine | cytosol | 1.4.1.14 | - | -
L-Leucine:2-oxoglutarate aminotransferase | 2-Oxoglutarate + L-Leucine <-> L-Glutamate + 4MOP | cytosol | 2.6.1.42, 2.6.1.6, 2.6.1.67 | - | -
glutamate racemase | L-Glutamate <-> D-Glutamate | cytosol | 5.1.1.3 | - | -
L-glutamine:D-fructose-6-phosphate isomerase (deaminating) | D-fructose-6-phosphate + L-Glutamine <-> D-Glucosamine phosphate + L-Glutamate | cytosol | 2.6.1.16, 5.3.1.19 | - | -
L-Glutamate:L-cysteine gamma-ligase (ADP-forming) | ATP + L-Glutamate + L-Cysteine -> Phosphate + H+ + ADP + gamma-Glutamylcysteine | cytosol | 6.3.2.2 | - | -
gamma-L-Glutamyl-L-cysteine:glycine ligase (ADP-forming) | ATP + Glycine + gamma-Glutamylcysteine -> Phosphate + H+ + ADP + GSH | cytosol | 6.3.2.3 | - | -
L-Isoleucine:2-oxoglutarate aminotransferase | 2-Oxoglutarate + L-Isoleucine <-> L-Glutamate + 3MOP | cytosol | 2.6.1.42 | - | -
7,8-dihydropteroate:L-glutamate ligase (ADP-forming) | ATP + L-Glutamate + Dihydropteroate -> Phosphate + H+ + ADP + Dihydrofolate | cytosol | 6.3.2.12 | - | -
GLUt2 | H+ [extracellular space] + L-Glutamate [extracellular space] <-> H+ [cytosol] + L-Glutamate [cytosol] | several | - | - | -
L-glutamine:D-fructose-6-phosphate isomerase (deaminating) | 6-O-phosphonato-beta-D-fructofuranose + L-Glutamine <-> D-Glucosamine phosphate + L-Glutamate | cytosol | 2.6.1.16, 5.3.1.19 | - | -
(S)-3-methyl-2-oxopentanoate:NAD+ 2-oxidoreductase (CoA-methylbutanoylating) | NAD + CoA + 3MOP -> NADH + CO2 + 2-Methylbutyryl-CoA | cytosol | 1.2.1.25 | - | -
b-ketoacyl synthetase (Anteiso-C17:0) | 17 H+ + 12 NADPH + 6 Malonyl-CoA + 2-Methylbutyryl-CoA -> 5 H2O + 7 CoA + 12 NADP + 6 CO2 + fa12 | cytosol | - | - | -
FACOAL170(anteiso) | ATP + CoA + fa12 -> PPi + AMP + fa12coa | cytosol | 6.2.1.2, 6.2.1.3 | - | -
4-methyl-2-oxopentanoate:NAD+ oxidoreductase (CoA-mehtylpropanoylating) | NAD + CoA + 4MOP -> NADH + CO2 + Isovaleryl-CoA | cytosol | 1.2.1.25 | - | -
b-ketoacyl synthetase (Iso-C17:0) | 17 H+ + 12 NADPH + 6 Malonyl-CoA + Isovaleryl-CoA -> 5 H2O + 7 CoA + 12 NADP + 6 CO2 + fa11 | cytosol | - | - | -
FACOAL170(ISO) | ATP + CoA + fa11 -> PPi + AMP + fa11coa | cytosol | 6.2.1.2, 6.2.1.3 | - | -
2-(Formamido)-N1-(5-phosphoribosyl)acetamidine cyclo-ligase (ADP-forming) | ATP + 5'-Phosphoribosylformylglycinamidine -> Phosphate + H+ + ADP + AIR | cytosol | 6.3.3.1 | - | -
phosphoribosylaminoimidazole carboxylase (ATP-dependent) | H2O + ATP + CO2 + AIR -> Phosphate + 2 H+ + ADP + 5'-Phosphoribosyl-4-carboxy-5-aminoimidazole | cytosol | - | - | -
1-(5-Phosphoribosyl)-5-amino-4-carboxyimidazole:L-aspartate ligase (ADP-forming) | ATP + L-Aspartate + 5'-Phosphoribosyl-4-carboxy-5-aminoimidazole -> Phosphate + H+ + ADP + SAICAR | cytosol | 6.3.2.6 | - | -
1-(5'-Phosphoribosyl)-5-amino-4-(N-succinocarboxamide)-imidazole AMP-lyase | SAICAR <-> H+ + Fumarate + AICAR | cytosol | 4.3.2.2 | - | -
(S)-malate hydro-lyase (fumarate-forming) | L-Malate <-> H2O + Fumarate | cytosol | 4.2.1.2 | - | -
N6-(1,2-dicarboxyethyl)AMP AMP-lyase (fumarate-forming) | Adenylosuccinate <-> AMP + Fumarate | cytosol | 4.3.2.2 | - | -
Fumarate dependent DHORD | Fumarate + S-Dihydroorotate -> Orotate + Succinate | cytosol | 1.3.98.1, 1.3.3.1 | - | -
ATP:dTMP phosphotransferase | H+ + ATP + dTMP <-> ADP + dTDP | cytosol | 2.7.4.12, 2.7.4.13, 2.7.4.9 | - | -
ATP:dTDP phosphotransferase | ATP + dTDP <-> ADP + TTP | cytosol | 2.7.4.6 | - | -
hydrogen transport via diffusion (extracellular to periplasm) | H2 [cytosol] <-> H2 [extracellular space] | several | - | - | -
sucrose transport via PEP:Pyr PTS | Phosphoenolpyruvate [cytosol] + Sucrose [extracellular space] -> Pyruvate [cytosol] + 6-Phosphosucrose [cytosol] | several | - | - | -
UDP-glucose:D-fructose-6-phosphate 2-alpha-D-glucosyltransferase | UDP-glucose + 6-O-phosphonato-beta-D-fructofuranose <-> UDP + 6-Phosphosucrose | cytosol | 2.4.1.14 | - | -
rxn11165 | Phosphoenolpyruvate + 3-phosphoshikimate <-> Phosphate + 5-enolpyruvyl-3-phosphoshikimate | cytosol | - | - | -
rxn11038 | 5-enolpyruvyl-3-phosphoshikimate <-> Phosphate + Chorismate | cytosol | - | - | -
PABB | NH3 + Chorismate <-> H2O + ADC | cytosol | - | - | -
4-amino-4-deoxychorismate pyruvate-lyase | ADC -> H+ + Pyruvate + ABEE | cytosol | 4.1.3.38 | - | -
Dihydropteroate synthase | ABEE + 2-amino-6-(hydroxymethyl)-7,8-dihydropteridin-4-ol <-> H2O + Dihydropteroate | cytosol | - | - | -
Fructose transport via PEP:Pyr PTS (f6p generating) (periplasm) | Phosphoenolpyruvate [cytosol] + D-Fructose [extracellular space] -> Pyruvate [cytosol] + D-fructose-6-phosphate [cytosol] | several | - | - | -
D-fructose-6-phosphate D-erythrose-4-phosphate-lyase (adding phosphate; acetyl-phosphate-forming) | Phosphate + D-fructose-6-phosphate -> H2O + Acetylphosphate + D-Erythrose4-phosphate | cytosol | 4.1.2.22 | - | -
sedoheptulose-7-phosphate:D-glyceraldehyde-3-phosphate glyceronetransferase | Glyceraldehyde3-phosphate + Sedoheptulose7-phosphate <-> D-fructose-6-phosphate + D-Erythrose4-phosphate | cytosol | 2.2.1.2 | - | -
beta-D-Glucose 6-phosphate ketol-isomerase | beta-D-Glucose 6-phosphate <-> D-fructose-6-phosphate | cytosol | 5.3.1.9 | - | -
3-oxopropanoate:NADP+ oxidoreductase (CoA-malonylating) | CoA + NADP + 3-Oxopropanoate <-> H+ + NADPH + Malonyl-CoA | cytosol | 1.2.1.18 | - | -
IMP:NAD+ oxidoreductase | H2O + NAD + IMP <-> H+ + NADH + XMP | cytosol | 1.1.1.205 | - | -
Xanthosine-5'-phosphate:ammonia ligase (AMP-forming) | ATP + NH3 + XMP -> PPi + 3 H+ + AMP + GMP | cytosol | 6.3.5.2, 6.3.4.1 | - | -
(S)-Malate:CoA ligase (ADP-forming) | ATP + CoA + L-Malate -> Phosphate + ADP + Malyl-CoA | cytosol | 6.2.1.9 | - | -
(3S)-3-carboxy-3-hydroxypropanoyl-CoA glyoxylate-lyase (acetyl-CoA-forming) | Malyl-CoA <-> Acetyl-CoA + Glyoxalate | cytosol | 4.1.3.24 | - | -
ATP:3-phospho-D-glycerate 1-phosphotransferase | ATP + 3-Phosphoglycerate <-> ADP + 1,3-Bisphospho-D-glycerate | cytosol | 2.7.2.3 | - | -
Dimethylallyl-diphosphate:isopentenyl-diphosphate | Isopentenyldiphosphate + DMAPP <-> PPi + H+ + Geranyldiphosphate | cytosol | 2.5.1.1 | - | -
Geranyl-diphosphate:isopentenyl-diphosphate geranyltrans-transferase | Isopentenyldiphosphate + Geranyldiphosphate -> PPi + H+ + Farnesyldiphosphate | cytosol | 2.5.1.10 | - | -
Undecaprenyl diphosphate synthase | 8 Isopentenyldiphosphate + Farnesyldiphosphate -> 8 PPi + 8 H+ + Bactoprenyl diphosphate | cytosol | 2.5.1.31 | - | -
(S)-4-Amino-5-oxopentanoate 4,5-aminomutase | 5-Aminolevulinate <-> L-Glutamate1-semialdehyde | cytosol | 5.4.3.8 | - | -
purine-nucleoside:phosphate ribosyltransferase | Phosphate + Nebularine <-> Ribose 1-phosphate + Purine | cytosol | 2.4.2.1 | - | -
ATP:shikimate 3-phosphotransferase | ATP + Shikimate -> H+ + ADP + 3-phosphoshikimate | cytosol | 2.7.1.71 | - | -
pyrimidine phosphatase | H2O + 5-Amino-6--5-phosphoribitylaminouracil -> Phosphate + 4--1-D-Ribitylamino-5-aminouracil | cytosol | 3.1.3.104 | - | -
Riboflavin permease | Riboflavin [extracellular space] <-> Riboflavin [cytosol] | several | - | - | -
ATP:riboflavin 5'-phosphotransferase | ATP + Riboflavin -> H+ + ADP + FMN | cytosol | 2.7.1.26 | - | -
ATP:FMN adenylyltransferase | ATP + FMN <-> PPi + FAD | cytosol | 2.7.7.2 | - | -
Branched chain amino acid:H+ symporter (Leucine) | H+ [extracellular space] + L-Leucine [extracellular space] <-> H+ [cytosol] + L-Leucine [cytosol] | several | - | - | -
Branched chain amino acid:H+ symporter (Isoleucine) | H+ [extracellular space] + L-Isoleucine [extracellular space] <-> H+ [cytosol] + L-Isoleucine [cytosol] | several | - | - | -
HISt2 | H+ [extracellular space] + L-Histidine [extracellular space] <-> H+ [cytosol] + L-Histidine [cytosol] | several | - | - | -
TYRt6 | H+ [extracellular space] + L-Tyrosine [extracellular space] <-> H+ [cytosol] + L-Tyrosine [cytosol] | several | 2.A.3.1.- | - | -
Arginine symporter | H+ [extracellular space] + L-Arginine [extracellular space] <-> H+ [cytosol] + L-Arginine [cytosol] | several | - | - | -
L-arginine carboxy-lyase (agmatine-forming) | H+ + L-Arginine -> CO2 + Agmatine | cytosol | 4.1.1.19 | - | -
Agmatine iminohydrolase | H2O + Agmatine -> NH3 + N-Carbamoylputrescine | cytosol | 3.5.3.12 | - | -
PHEt6 | H+ [extracellular space] + L-Phenylalanine [extracellular space] <-> H+ [cytosol] + L-Phenylalanine [cytosol] | several | 2.A.3.1.- | - | -
SERt2 | H+ [extracellular space] + L-Serine [extracellular space] <-> H+ [cytosol] + L-Serine [cytosol] | several | 2.A.42.-.- | - | -
Pantothenate reversible transport via proton symport | H+ [extracellular space] + PAN [extracellular space] <-> H+ [cytosol] + PAN [cytosol] | several | - | - | -
ATP:pantothenate 4'-phosphotransferase | ATP + PAN -> H+ + ADP + 4-phosphopantothenate | cytosol | 2.7.1.33 | - | -
L-asparagine transport in via proton symport | H+ [extracellular space] + L-Asparagine [extracellular space] <-> H+ [cytosol] + L-Asparagine [cytosol] | several | - | - | -
glycine transport in/out via proton symport | H+ [extracellular space] + Glycine [extracellular space] <-> H+ [cytosol] + Glycine [cytosol] | several | 2.A.3.1.- | - | -
5-Phospho-D-ribosylamine:glycine ligase (ADP-forming) | ATP + Glycine + 5-Phosphoribosylamine -> Phosphate + H+ + ADP + GAR | cytosol | 6.3.4.13 | - | -
L-proline transport in via proton symport | H+ [extracellular space] + L-Proline [extracellular space] <-> H+ [cytosol] + L-Proline [cytosol] | several | - | - | -
L-tryptophan transport in via proton symport | H+ [extracellular space] + L-Tryptophan [extracellular space] <-> H+ [cytosol] + L-Tryptophan [cytosol] | several | 2.A.3.1.- | - | -
L-valine transport in via proton symport | H+ [extracellular space] + L-Valine [extracellular space] <-> H+ [cytosol] + L-Valine [cytosol] | several | - | - | -
L-glutamate-semialdehyde: NADP+ oxidoreductase(L-glutamyl-tRNA(Glu)-forming) | H+ + NADPH + L-Glutamyl-tRNA-Glu -> NADP + tRNA-Glu + L-Glutamate1-semialdehyde | cytosol | 1.2.1.70 | - | -
choline transport via proton symport (periplasm) | H+ [extracellular space] + Choline [extracellular space] <-> H+ [cytosol] + Choline [cytosol] | several | - | - | -
rxn12191 | NADP + Choline <-> H+ + NADPH + Betaine aldehyde | cytosol | 1.1.1.-, 1.1.1.1 | - | -
p-Cumic alcohol:NADP+ oxidoreductase | H2O + NADP + Betaine aldehyde <-> 2 H+ + NADPH + BET | cytosol | 1.2.1.8 | - | -
Chloride/proton antiport | H+ [cytosol] + 2 Cl- [extracellular space] <-> H+ [extracellular space] + 2 Cl- [cytosol] | several | - | - | -
fatty-acid-CoA ligase (octadecanoate transport via vectoral Co-A coupling) | ATP [cytosol] + CoA [cytosol] + H+ [extracellular space] + ocdca [extracellular space] -> PPi [cytosol] + 2 H+ [cytosol] + AMP [cytosol] + strcoa [cytosol] | several | 6.2.1.2, 6.2.1.3 | - | -
Lysine transporter | H+ [extracellular space] + L-Lysine [extracellular space] <-> H+ [cytosol] + L-Lysine [cytosol] | several | - | - | -
Thiamine transporter | H+ [extracellular space] + Thiamin [extracellular space] <-> H+ [cytosol] + Thiamin [cytosol] | several | - | - | -
ATP:thiamine diphosphotransferase | ATP + Thiamin -> H+ + AMP + TPP | cytosol | 2.7.6.2 | - | -
maltose transport in via proton symport | H+ [extracellular space] + Maltose [extracellular space] <-> H+ [cytosol] + Maltose [cytosol] | several | - | - | -
rxn11139 | Phosphate + Maltose <-> D-Glucose + Glucose-1-phosphate | cytosol | - | - | -
ATP:D-glucose 6-phosphotransferase | ATP + D-Glucose -> H+ + ADP + D-glucose-6-phosphate | cytosol | 2.7.1.1, 2.7.1.2 | - | -
Glycoaldehydye reversible transport | Glycolaldehyde [extracellular space] <-> Glycolaldehyde [cytosol] | several | - | - | -
Dihydroneopterin aldolase | Dihydroneopterin <-> Glycolaldehyde + 2-amino-6-(hydroxymethyl)-7,8-dihydropteridin-4-ol | cytosol | - | - | -
L-cysteine reversible transport via proton symport | H+ [extracellular space] + L-Cysteine [extracellular space] <-> H+ [cytosol] + L-Cysteine [cytosol] | several | - | - | -
diaminopimelate dehydrogenase | 2 H+ + NH3 + NADPH + tetrahydrodipicolinate <-> NADP + meso-2,6-Diaminopimelate | cytosol | - | - | -
sulfate transport via sodium symport | 2 Na+ [extracellular space] + Sulfate [extracellular space] <-> 2 Na+ [cytosol] + Sulfate [cytosol] | several | - | - | -
ATP:sulfate adenylyltransferase | ATP + Sulfate <-> PPi + APS | cytosol | 2.7.7.4 | - | -
AMP,sulfite:acceptor oxidoreductase (adenosine-5'-phosphosulfate-forming) | APS + FADH2 -> 2 H+ + AMP + FAD + Sulfite | cytosol | 1.8.99.2 | - | -
hydrogen-sulfide:NADP+ oxidoreductase | 3 H+ + 3 NADPH + Sulfite -> 3 H2O + 3 NADP + H2S | cytosol | 1.8.1.2 | - | -
h2s transport (periplasm) | H+ [cytosol] + H2S [cytosol] <-> H+ [extracellular space] + H2S [extracellular space] | several | - | - | -
vitamin B6 transport (Plasma membrane) | Pyridoxol [extracellular space] <-> Pyridoxol [cytosol] | several | - | - | -
ATP:pyridoxine 5'-phosphotransferase | ATP + Pyridoxol -> H+ + ADP + Pyridoxine phosphate | cytosol | 2.7.1.-, 2.7.1.35 | - | -
pyridoxine 5'-phosphate oxidase (anaerboic | NAD + Pyridoxine phosphate <-> H+ + NADH + Pyridoxal phosphate | cytosol | - | - | -
ATP:N-acetyl-D-glucosamine 6-phosphotransferase | ATP + N-Acetyl-beta-D-glucosamine -> H+ + ADP + N-Acetyl-D-glucosamine 6-phosphate | cytosol | 2.7.1.59 | - | -
carboxyspermidine:NADP+ oxidoreductase | H+ + NADPH + L-Aspartate4-semialdehyde + Putrescine <-> H2O + NADP + (2S)-2-amino-5-[(3-aminopropyl)amino]pentanoate | cytosol | 1.5.1.-, 1.5.1.43 | - | -
carboxyspermidine carboxy-lyase (spermidine-forming) | H+ + (2S)-2-amino-5-[(3-aminopropyl)amino]pentanoate -> CO2 + Spermidine | cytosol | 4.1.1.-, 4.1.1.96 | - | -
N-acetylglucosaminidase, extracellular | H2O + N-Acetyl-beta-D-glucosaminyl-1,6-(N-acetyl-beta-D-glucosaminyl-1,3)- N-acetyl-D-galactosaminyl-R -> N-Acetyl-D-glucosamine + N-Acetyl-beta-D-glucosaminyl-1,3-N-acetyl-D-galactosaminyl-R | extracellular space | - | - | -
D-Glucose-ABC transport | H2O [cytosol] + ATP [cytosol] + D-Glucose [extracellular space] -> Phosphate [cytosol] + H+ [cytosol] + ADP [cytosol] + D-Glucose [cytosol] | several | 7.5.2.- | - | -
UDP-glucose glucophosphohydrolase | H2O + UDP-glucose -> 2 H+ + UMP + Glucose-1-phosphate | cytosol | 3.6.1.23, 3.6.1.9, 3.6.1.19 | - | -
ATP phosphohydrolase (polar-amino-acid-importing) | H2O [cytosol] + ATP [cytosol] + L-Aspartate [extracellular space] -> Phosphate [cytosol] + H+ [cytosol] + ADP [cytosol] + L-Aspartate [cytosol] | several | 3.6.3.21 | - | -
L-aspartate 1-carboxy-lyase (beta-alanine-forming) | H+ + L-Aspartate -> CO2 + beta-Alanine | cytosol | 4.1.1.11 | - | -
IMP:L-aspartate ligase (GDP-forming) | GTP + L-Aspartate + IMP -> Phosphate + 2 H+ + GDP + Adenylosuccinate | cytosol | 6.3.4.4 | - | -
L-aspartate:NAD+ oxidoreductase (deaminating) | H2O + NAD + L-Aspartate <-> H+ + NH3 + NADH + Oxaloacetate | cytosol | 1.4.1.21 | - | -
ATP phosphohydrolase (disaccharide-importing) | H2O [cytosol] + ATP [cytosol] + Amylotriose [extracellular space] -> Phosphate [cytosol] + H+ [cytosol] + ADP [cytosol] + Amylotriose [cytosol] | several | 3.6.3.18, 7.5.2.2 | - | -
Maltodextrin glucosidase (maltotriose) | H2O + Amylotriose -> D-Glucose + Maltose | cytosol | 3.2.1.20 | - | -
ATP phosphohydrolase (disaccharide-importing) | H2O [cytosol] + ATP [cytosol] + Maltotetraose [extracellular space] -> Phosphate [cytosol] + H+ [cytosol] + ADP [cytosol] + Maltotetraose [cytosol] | several | 3.6.3.18, 7.5.2.2 | - | -
CoA transporter | CoA [extracellular space] <-> CoA [cytosol] | several | - | - | -
ATP phosphohydrolase (disaccharide-importing) | H2O [cytosol] + ATP [cytosol] + Maltoheptaose [extracellular space] -> Phosphate [cytosol] + H+ [cytosol] + ADP [cytosol] + Maltoheptaose [cytosol] | several | 3.6.3.18, 7.5.2.2 | - | -
L-alanine transport via ABC system (periplasm) | H2O [cytosol] + ATP [cytosol] + L-Alanine [extracellular space] -> Phosphate [cytosol] + H+ [cytosol] + ADP [cytosol] + L-Alanine [cytosol] | several | 3.6.3.22 | - | -
D-ribose transport out via ABC system | H2O [cytosol] + ATP [cytosol] + D-Ribose [cytosol] -> Phosphate [cytosol] + H+ [cytosol] + ADP [cytosol] + D-Ribose [extracellular space] | several | 3.A.1.2.- | - | -
D-Amino acid dehydrogenase | H2O + H+ + D-Alanine + FAD -> Pyruvate + NH3 + FADH2 | cytosol | 1.4.99.6 | - | -
TRANS-RXNAVI-26716.ce | GTP [cytosol] + H+ [extracellular space] -> H+ [cytosol] + GTP [extracellular space] | several | - | - | -
beta-D-Galactosyl-1,4-beta-D-glucosylceramide galactohydrolase | H2O + LacCer -> beta D-Galactose + Glucocerebroside | cytosol | 3.2.1.23 | - | -
3-Ketolactose galactohydrolase | H2O + 3-Ketolactose -> beta-D-Glucose + 3-Keto-beta-D-galactose | cytosol | 3.2.1.23 | - | -
Gal-beta1->3GalNAc-beta1->4Gal-beta1->4Glc-beta1->1'Cer galactohydrolase | H2O + GA1 -> Galactose + GA2 | cytosol | 3.2.1.23 | - | -
glycosyl hydrolase family 35 protein | H2O + GM1 <-> Galactose + GM2 | cytosol | 3.2.1.23 | - | -
1,4-alpha-glucan branching enzyme (glycogen -> bglycogen) | branching glycogen -> Glycogen | cytosol | 2.4.1.18 | - | -
1,4-alpha-glucan branching enzyme | Amylose <-> Glycogen | cytosol | 2.4.1.18 | - | -
beta-D-Galactosyl-1,4-beta-D-glucosylceramide galactohydrolase | H2O + LacCer -> Glucocerebroside + Galactose | cytosol | 3.2.1.23 | - | -
D-Galactosyl-N-acetyl-D-galactosaminyl-(N-acetylneuraminyl)-D- galactosyl-D-glucosylceramide galactohydrolase | H2O + GM1 -> Galactose + GM2 | cytosol | 3.2.1.23 | - | -
R06099 | H2O + LacCer -> Glucocerebroside + alpha-D-Galactose | cytosol | 3.2.1.23 | - | -
D-Galactosyl-N-acetyl-D-galactosaminyl-(N-acetylneuraminyl)-D- galactosyl-D-glucosylceramide galactohydrolase | H2O + GM1 -> beta D-Galactose + GM2 | cytosol | 3.2.1.23 | - | -
D-Galactosyl-N-acetyl-D-galactosaminyl-(N-acetylneuraminyl)-D- galactosyl-D-glucosylceramide galactohydrolase | H2O + GM1 -> GM2 + alpha-D-Galactose | cytosol | 3.2.1.23 | - | -
Gal-beta1->3GalNAc-beta1->4Gal-beta1->4Glc-beta1->1'Cer galactohydrolase | H2O + GA1 -> beta D-Galactose + GA2 | cytosol | 3.2.1.23 | - | -
Gal-beta1->3GalNAc-beta1->4Gal-beta1->4Glc-beta1->1'Cer galactohydrolase | H2O + GA1 -> GA2 + alpha-D-Galactose | cytosol | 3.2.1.23 | - | -
zinc transport via ABC system | H2O [cytosol] + ATP [cytosol] + Zn2+ [extracellular space] -> Phosphate [cytosol] + H+ [cytosol] + ADP [cytosol] + Zn2+ [cytosol] | several | 3.A.1.15.-, 7.2.2.s | k141_1117_10948_9293 or k141_812_1557_3485 | -
Zn2+-exporting ATPase | H2O [cytosol] + ATP [cytosol] + Zn2+ [cytosol] -> Phosphate [cytosol] + H+ [cytosol] + ADP [cytosol] + Zn2+ [extracellular space] | several | 3.6.3.5, 7.2.2.j | k141_1117_10948_9293 or k141_812_1557_3485 | -
zinc (Zn+2) transport out via proton antiport (periplasm) | Zn2+ [cytosol] + 2 H+ [extracellular space] <-> 2 H+ [cytosol] + Zn2+ [extracellular space] | several | - | - | -
Cobalt-ABC transport | H2O [cytosol] + ATP [cytosol] + Co2+ [extracellular space] -> Phosphate [cytosol] + H+ [cytosol] + ADP [cytosol] + Co2+ [cytosol] | several | - | k141_374_12941_11157 or k141_812_1557_3485 | -
Cobalt (Co+2) ABC transporter (periplasm) | H2O [cytosol] + ATP [cytosol] + Co2+ [cytosol] -> Phosphate [cytosol] + H+ [cytosol] + ADP [cytosol] + Co2+ [extracellular space] | several | - | k141_374_12941_11157 or k141_812_1557_3485 | -
nickel transport via ABC system | H2O [cytosol] + ATP [cytosol] + Ni2+ [extracellular space] -> Phosphate [cytosol] + H+ [cytosol] + ADP [cytosol] + Ni2+ [cytosol] | several | 3.6.3.24, 7.2.2.i | k141_374_12941_11157 or k141_583_1581_4142 or k141_812_1557_3485 | -
Nickle (Ni+2) ABC transporter (periplasm) | H2O [cytosol] + ATP [cytosol] + Ni2+ [cytosol] -> Phosphate [cytosol] + H+ [cytosol] + ADP [cytosol] + Ni2+ [extracellular space] | several | - | k141_374_12941_11157 or k141_583_1581_4142 or k141_812_1557_3485 | -
calcium efflux  via ABC system | H2O [cytosol] + ATP [cytosol] + Ca2+ [cytosol] -> Phosphate [cytosol] + H+ [cytosol] + ADP [cytosol] + Ca2+ [extracellular space] | several | 3.6.3.-, 3.6.3.8, 7.2.2.h | k141_640_5720_8332 or k141_812_1557_3485 | -
calcium transport via ABC system | H2O [cytosol] + ATP [cytosol] + Ca2+ [extracellular space] -> Phosphate [cytosol] + H+ [cytosol] + ADP [cytosol] + Ca2+ [cytosol] | several | 3.6.3.- | k141_640_5720_8332 or k141_812_1557_3485 | -
Cadmium-translocating P-type ATPase | H2O [cytosol] + ATP [cytosol] + Cd2+ [cytosol] -> Phosphate [cytosol] + H+ [cytosol] + ADP [cytosol] + Cd2+ [extracellular space] | several | 3.6.3.3, 3.6.3.46, 3.A.3.-.- | k141_640_5735_8347 or k141_812_1557_3485 | -
cadmium transport in via ABC system | H2O [cytosol] + ATP [cytosol] + Cd2+ [extracellular space] -> Phosphate [cytosol] + H+ [cytosol] + ADP [cytosol] + Cd2+ [cytosol] | several | - | k141_640_5735_8347 or k141_812_1557_3485 | -
Copper-transporting ATPase | H2O [cytosol] + ATP [cytosol] + Cu2+ [cytosol] -> Phosphate [cytosol] + H+ [cytosol] + ADP [cytosol] + Cu2+ [extracellular space] | several | 3.6.3.-, 3.6.3.4, 3.A.3.-.- | k141_812_1557_3485 | -
Copper transport via ABC system | H2O [cytosol] + ATP [cytosol] + Cu2+ [extracellular space] -> Phosphate [cytosol] + H+ [cytosol] + ADP [cytosol] + Cu2+ [cytosol] | several | - | k141_812_1557_3485 | -
D-Xylulose 5-phosphate D-glyceraldehyde-3-phosphate-lyase (adding phosphate; acetyl-phosphate-forming) | Phosphate + D-Xylulose5-phosphate -> H2O + Acetylphosphate + Glyceraldehyde3-phosphate | cytosol | 4.1.2.22, 4.1.2.9 | - | -
Sedoheptulose-7-phosphate:D-glyceraldehyde-3-phosphate glycolaldehyde transferase | Glyceraldehyde3-phosphate + Sedoheptulose7-phosphate <-> alpha-D-Ribose 5-phosphate + D-Xylulose5-phosphate | cytosol | 2.2.1.1 | - | -
Ribose-5-phosphate:ammonia ligase (ADP-forming) | ATP + NH3 + alpha-D-Ribose 5-phosphate -> Phosphate + H+ + ADP + 5-Phosphoribosylamine | cytosol | 6.3.4.7 | - | -
THRt2 | H+ [extracellular space] + L-Threonine [extracellular space] <-> H+ [cytosol] + L-Threonine [cytosol] | several | - | - | -
L-threonine efflux transport via proton antiport (periplasm) | L-Threonine [cytosol] + H+ [extracellular space] -> H+ [cytosol] + L-Threonine [extracellular space] | several | - | - | -